One subsystem of AGORA2 Clostridium butyricum 5521, a genome-scale metabolic model of Clostridium butyricum 5521, version 2.01: 19 reactions and 61 genes.

1. 5-dehydro-D-gluconate reductase, EC 1.1.1.69
   5-Dehydro-D-gluconate + H+ + NADPH <-> D-gluconate + NADP+  (cytosol)
   Genes: FF104_RS19370
   MetaNetX MNXR7181

2. Deoxyribokinase, EC 2.7.1.15
   ATP + 2-deoxy-D-ribose -> 2-deoxy-D-ribose 5-phosphate(2-) + ADP + H+  (cytosol)
   Genes: CBY_RS17900 or WP_003413004.1
   Rhea 30874; KEGG R02750; MetaNetX MNXR97781

3. 2-Deoxy-D-ribose-5-phosphate acetaldehyde-lyase, EC 4.1.2.4
   2-deoxy-D-ribose 5-phosphate(2-) <-> Acetaldehyde + Glyceraldehyde 3-phosphate  (cytosol)
   Genes: CBY_RS14480
   MetaNetX MNXR50871

4. 2-dehydro-3-deoxy-D-gluconate-6-phosphate, EC 4.1.2.14
   2-Dehydro-3-deoxy-D-gluconate 6-phosphate <-> Glyceraldehyde 3-phosphate + Pyruvate  (cytosol)
   Genes: (CBY_RS01220 or CBY_RS00395) and (CBY_RS01220 or CBY_RS00395)
   MetaNetX MNXR55318

5. Transaldolase, EC 2.2.1.2
   Glyceraldehyde 3-phosphate + Sedoheptulose 7-phosphate <-> D-Erythrose 4-phosphate + D-Fructose 6-phosphate  (cytosol)
   Genes: (CBY_RS13880 or CBY_RS05250 or CBY_RS17875 or CBY_RS16505 or CBY_RS02120 or WP_003407871.1) or (WP_003411162.1 or WP_003407797.1)
   KEGG R01827; MetaNetX MNXR104715

6. Transketolase, EC 2.2.1.1
   D-Erythrose 4-phosphate + D-xylulose 5-phosphate(2-) <-> D-Fructose 6-phosphate + Glyceraldehyde 3-phosphate  (cytosol)
   Genes: (FF104_RS13255 or WP_003407231.1 or WP_003410496.1 or CBY_RS17870 or FF104_RS01290 or CBY_RS16510 or WP_002582521.1 or WP_003415420.1 or WP_003411494.1 or WP_003412017.1 or WP_003410536.1) or (CBY_RS13885 or CBY_RS08785 or CBY_RS02110) or (CBY_RS02105 or CBY_RS13890 or CBY_RS08790)
   KEGG R01830; MetaNetX MNXR104869

7. D-xylulose-5-phosphate:thiamin diphosphate glycolaldehydetransferase
   H+ + Thiamine diphosphate + D-xylulose 5-phosphate(2-) <-> alpha,beta-Dihydroxyethyl-ThDP + Glyceraldehyde 3-phosphate  (cytosol)
   Genes: WP_003408115.1 or WP_003408166.1

8. Transketolase, EC 2.2.1.1
   alpha-D-Ribose 5-phosphate + D-xylulose 5-phosphate(2-) <-> Glyceraldehyde 3-phosphate + Sedoheptulose 7-phosphate  (cytosol)
   Genes: (CBY_RS16510 or WP_002582521.1 or FF104_RS01290 or WP_003412017.1 or WP_003410536.1 or WP_003415420.1 or WP_003411494.1 or CBY_RS17870 or FF104_RS13255 or WP_003410496.1 or WP_003407231.1) or (CBY_RS02110 or CBY_RS13885 or CBY_RS08785) or (CBY_RS08790 or CBY_RS02105 or CBY_RS13890)
   MetaNetX MNXR104868

9. ATPSedoheptulose 7-phosphate 1-phosphotransferase, EC 2.7.1.11
   ATP + Sedoheptulose 7-phosphate -> ADP + H+ + Sedoheptulose 1,7-bisphosphate  (cytosol)
   Genes: CBY_RS03385 or CBY_RS08670 or FF104_RS04795 or WP_003408691.1 or WP_003408424.1
   MetaNetX MNXR4174

10. 2-Deoxy-D-Ribose 1-Phosphate 1, 5-Phosphomutase Ec:5.4.2.7
   2-Deoxy-D-ribose 1-phosphate <-> 2-deoxy-D-ribose 5-phosphate(2-)  (cytosol)
   Genes: CBY_RS02135 or CBY_RS02100 or WP_003407036.1 or WP_035789680.1
   MetaNetX MNXR4396

11. 6-Phosphogluconolactonase, EC 3.1.1.31
   6-phospho-D-glucono-1,5-lactone + H2O -> 6-Phospho-D-gluconate + H+  (cytosol)
   Genes: WP_002581018.1
   Rhea 12559; KEGG R02035; MetaNetX MNXR102539

12. Phosphopentomutase, EC 5.4.2.-, 5.4.2.2, 5.4.2.7
   alpha-D-Ribose 1-phosphate <-> alpha-D-Ribose 5-phosphate  (cytosol)
   Genes: WP_035789680.1 or WP_003407036.1 or CBY_RS02100 or CBY_RS02135
   MetaNetX MNXR103115

13. Phosphoribosylpyrophosphate Synthetase, EC 2.7.6.1
   ATP + alpha-D-Ribose 5-phosphate <-> AMP + H+ + 5-Phospho-alpha-D-ribose 1-diphosphate  (cytosol)
   Genes: CBY_RS18290 or FF104_RS17605 or CBY_RS04770
   MetaNetX MNXR103215

14. Ribose-5-Phosphate Isomerase, EC 5.3.1.6
   alpha-D-Ribose 5-phosphate <-> D-ribulose 5-phosphate(2-)  (cytosol)
   Genes: CBY_RS16405 or (rpiB or CBY_RS19520) or rpiA
   MetaNetX MNXR104084

15. Ribulose 5-Phosphate 3-Epimerase, EC 5.1.3.1
   D-ribulose 5-phosphate(2-) <-> D-xylulose 5-phosphate(2-)  (cytosol)
   Genes: (CBY_RS20240 or WP_003410625.1 or WP_002579586.1 or CBY_RS13875) or (CBY_RS02665 or WP_003407042.1)
   KEGG R01529; MetaNetX MNXR104083

16. D-Xylulose 5-phosphate D-glyceraldehyde-3-phosphate-lyase, EC 4.1.2.22
   phosphate + D-xylulose 5-phosphate(2-) -> Acetyl phosphate + Glyceraldehyde 3-phosphate + H2O  (cytosol)
   Genes: CBY_RS17615 or WP_003412037.1
   MetaNetX MNXR79509

17. Ribokinase, EC 2.7.1.15
   ATP + D-ribose -> ADP + H+ + alpha-D-Ribose 5-phosphate  (cytosol)
   Genes: CBY_RS17900 or WP_003413004.1
   MetaNetX MNXR103431

18. D-Ribulokinase, EC 2.7.1.47
   ATP + D-ribulose -> ADP + H+ + D-ribulose 5-phosphate(2-)  (cytosol)
   Genes: CBY_RS13720 or WP_003410266.1

19. Xylulokinase, EC 2.7.1.17
   ATP + D-xylulose -> ADP + H+ + D-xylulose 5-phosphate(2-)  (cytosol)
   Genes: CBY_RS16495
   KEGG R01639; MetaNetX MNXR105255

Genes: FF104_RS19370, CBY_RS17900, WP_003413004.1, CBY_RS14480, CBY_RS01220, CBY_RS00395, CBY_RS03385, CBY_RS08670, FF104_RS04795, WP_003408691.1, WP_003408424.1, WP_002581018.1, WP_035789680.1, WP_003407036.1, CBY_RS02100, CBY_RS02135, CBY_RS18290, FF104_RS17605, CBY_RS04770, CBY_RS13720, WP_003410266.1, CBY_RS20240, WP_003410625.1, WP_002579586.1, CBY_RS13875, CBY_RS02665, WP_003407042.1, CBY_RS16405, rpiB, CBY_RS19520, rpiA, CBY_RS13880, CBY_RS05250, CBY_RS17875, CBY_RS16505, CBY_RS02120, WP_003407871.1, WP_003411162.1, WP_003407797.1, WP_003408115.1, WP_003408166.1, CBY_RS16510, WP_002582521.1, FF104_RS01290, WP_003412017.1, WP_003410536.1, WP_003415420.1, WP_003411494.1, CBY_RS17870, FF104_RS13255, WP_003410496.1, WP_003407231.1, CBY_RS02110, CBY_RS13885, CBY_RS08785, CBY_RS08790, CBY_RS02105, CBY_RS13890, CBY_RS17615, WP_003412037.1, CBY_RS16495

Subsystem: Pentose phosphate pathway